Path2Models BMID000000140205: genome-scale metabolic model of Shewanella sediminis (strain HAW-EB3)
Generated automatically from KEGG and MetaCyc with the SuBliMinaL Toolbox for the Path2Models project (PMID 24180668). The file also holds 1965 placeholder transport steps without genes, one for each metabolite, which are not listed.

The model has 2045 reactions, 3868 metabolites and 1732 genes. Metabolites by compartment: intracellular 1918, extracellular 1917, biomass 33.
The model assigns no subsystems; reactions are grouped by the KEGG pathway of their KEGG reaction, so a group may be only a fragment of its pathway. Arrows are two-way because the pipeline did not curate directions.

Subsystems (reactions, genes):
- Reactions with no subsystem: 793, 630
- Purine metabolism: 92, 143
- Pyrimidine metabolism: 77, 89
- Arginine and proline metabolism: 63, 89
- Porphyrin and chlorophyll metabolism: 56, 82
- Amino sugar and nucleotide sugar metabolism: 43, 58
- Cysteine and methionine metabolism: 43, 51
- Pyruvate metabolism: 42, 99
- Glycolysis / Gluconeogenesis: 39, 84
- Glycine, serine and threonine metabolism: 39, 63
- Valine, leucine and isoleucine degradation: 35, 45
- Fatty acid degradation: 34, 43
- Alanine, aspartate and glutamate metabolism: 34, 62
- Phenylalanine, tyrosine and tryptophan biosynthesis: 32, 43
- Ubiquinone and other terpenoid-quinone biosynthesis: 31, 35
- Fatty acid biosynthesis: 30, 25
- Glyoxylate and dicarboxylate metabolism: 29, 57
- Butanoate metabolism: 29, 57
- Methane metabolism: 28, 62
- Carbon fixation pathways in prokaryotes: 28, 89
- Glycerophospholipid metabolism: 28, 38
- Citrate cycle (TCA cycle): 26, 57
- One carbon pool by folate: 26, 25
- Folate biosynthesis: 26, 30
- Pentose phosphate pathway: 25, 37
- Fatty acid elongation: 25, 24
- Nitrogen metabolism: 25, 54
- Propanoate metabolism: 24, 36
- Valine, leucine and isoleucine biosynthesis: 24, 30
- Aminoacyl-tRNA biosynthesis: 23, 49
- Carbon fixation in photosynthetic organisms: 21, 42
- Nicotinate and nicotinamide metabolism: 21, 27
- Pantothenate and CoA biosynthesis: 20, 39
- Glutathione metabolism: 19, 37
- Histidine metabolism: 19, 28
- Lipopolysaccharide biosynthesis: 18, 27
- Terpenoid backbone biosynthesis: 17, 22
- Phenylalanine metabolism: 17, 31
- Tyrosine metabolism: 16, 27
- Lysine biosynthesis: 16, 28
- Biotin metabolism: 16, 19
- Biosynthesis of unsaturated fatty acids: 15, 22
- Vitamin B6 metabolism: 15, 12
- Lysine degradation: 14, 22
- Glycerolipid metabolism: 14, 19
- Peptidoglycan biosynthesis: 14, 20
- Selenocompound metabolism: 14, 20
- Sulfur metabolism: 13, 30
- Fructose and mannose metabolism: 12, 10
- Tryptophan metabolism: 12, 21
- Thiamine metabolism: 12, 11
- Riboflavin metabolism: 12, 23
- Benzoate degradation: 11, 23
- beta-Alanine metabolism: 11, 16
- Galactose metabolism: 10, 14
- Chlorocyclohexane and chlorobenzene degradation: 10, 5
- Starch and sucrose metabolism: 9, 12
- alpha-Linolenic acid metabolism: 8, 13
- Chloroalkane and chloroalkene degradation: 8, 7
- Inositol phosphate metabolism: 7, 8
- Cyanoamino acid metabolism: 7, 10
- Taurine and hypotaurine metabolism: 7, 19
- D-Glutamine and D-glutamate metabolism: 7, 25
- Streptomycin biosynthesis: 7, 19
- Steroid degradation: 6, 1
- Geraniol degradation: 5, 6
- C5-Branched dibasic acid metabolism: 5, 14
- Styrene degradation: 5, 6
- Tropane, piperidine and pyridine alkaloid biosynthesis: 5, 6
- Ether lipid metabolism: 5, 2
- Toluene degradation: 5, 9
- Pentose and glucuronate interconversions: 4, 8
- Aminobenzoate degradation: 4, 15
- Glucosinolate biosynthesis: 4, 7
- Polyketide sugar unit biosynthesis: 4, 16
- Arachidonic acid metabolism: 4, 6
- Lipoic acid metabolism: 4, 2
- Atrazine degradation: 4, 1
- Ascorbate and aldarate metabolism: 3, 4
- Synthesis and degradation of ketone bodies: 3, 5
- Penicillin and cephalosporin biosynthesis: 3, 5
- Xylene degradation: 3, 4
- Sphingolipid metabolism: 3, 2
- Nitrotoluene degradation: 3, 3
- Limonene and pinene degradation: 3, 3
- Caprolactam degradation: 3, 3
- Retinol metabolism: 3, 5
- Novobiocin biosynthesis: 2, 6
- Isoquinoline alkaloid biosynthesis: 2, 4
- Dioxin degradation: 2, 4
- Fluorobenzoate degradation: 2, 1
- D-Alanine metabolism: 2, 6
- Naphthalene degradation: 2, 4
- Butirosin and neomycin biosynthesis: 2, 7
- Glycosphingolipid biosynthesis - ganglio series: 2, 1
- Glycosaminoglycan degradation: 2, 1
- Biosynthesis of 12-, 14- and 16-membered macrolides: 2, 0
- Biosynthesis of siderophore group nonribosomal peptides: 1, 2
- Benzoxazinoid biosynthesis: 1, 4
- Biosynthesis of vancomycin group antibiotics: 1, 4
- Tetracycline biosynthesis: 1, 2
- Aflatoxin biosynthesis: 1, 2
- Biosynthesis of type II polyketide products: 1, 4
- Linoleic acid metabolism: 1, 1
- Zeatin biosynthesis: 1, 2
- Biosynthesis of ansamycins: 1, 1
- Phosphonate and phosphinate metabolism: 1, 1
- Ethylbenzene degradation: 1, 3
- Primary bile acid biosynthesis: 1, 1
- Drug metabolism - other enzymes: 1, 1
- Sesquiterpenoid and triterpenoid biosynthesis: 1, 0
- Insect hormone biosynthesis: 1, 0
- Phenylpropanoid biosynthesis: 1, 1

Biomass reaction BIOMASS_REACTION: glycine + L-tyrosine zwitterion + L-aspartate(1-) + L-lysinium(1+) + L-threonine zwitterion + L-isoleucine zwitterion + L-leucine zwitterion + L-valine zwitterion + L-argininium(1+) + L-asparagine zwitterion + glutamate(1-) + L-glutamine zwitterion + L-proline + L-histidine zwitterion + L-alanine zwitterion + L-serine + L-cysteine zwitterion + L-methionine zwitterion + L-phenylalanine + L-tryptophan zwitterion + AMP + GMP(3-) + CMP + UMP(2-) + dAMP + dGMP(2-) + dCMP(2-) + dTMP + glycogen + ATP => ADP + phosphate + biomass